One subsystem of 1254.353 (emmamglass/ProbioticsAndWomensHealth), a genome-scale metabolic model of Pediococcus acidilactici: 3 reactions and 2 genes.
The model file names no subsystems; reactions are grouped by the subsystem or pathway that their identifiers have in BiGG, VMH, KEGG or MetaCyc, so a group may be only a fragment of its pathway.
Identifiers like sgl:SG1466 are KEGG genes, often of other species, which seem to stand in for this genome's matching genes.

1. 7,8-Diaminononanoate:carbon-dioxide cyclo-ligase, EC 6.3.3.3
   7-8-Diaminononanoate + ATP + CO2 -> Dethiobiotin + ADP + Phosphate + 3 H+  (cytosol)
   Genes: sgl:SG1466

2. Biotin:CoA ligase (AMP-forming), EC 6.2.1.11, 6.3.4.10, 6.3.4.11
   BIOT + ATP -> Biotinyl-5-AMP + PPi  (cytosol)
   Genes: wci:WS105_0555

3. Biotinyl-5'-AMP:apo-[carboxylase] ligase (AMP-forming), EC 6.3.4.10, 6.3.4.11, 6.3.4.15
   Apo-[carboxylase] + Biotinyl-5-AMP <-> AMP + 2 H+ + Holo-[carboxylase]  (cytosol)
   Genes: wci:WS105_0555

Genes: sgl:SG1466, wci:WS105_0555

Subsystem: Biotin metabolism